Pathway: Phosphotransferase system (PTS) - Burkholderia vietnamiensis LMG 10929
KEGG pathway bve02060
Organism: Burkholderia vietnamiensis LMG 10929 (Prokaryotes > Bacteria > Betaproteobacteria > Burkholderia)
Genes are placed on KEGG's reference pathway by orthology. The organism may not use every step.
Class: Environmental Information Processing > Membrane transport

Interactions and regulation (reference wiring, genes placed by orthology):
  Key: -> activation, -| inhibition, => induced expression, =| repressed expression, --- binding, -+- dissociation, ..> indirect effect, -/- lost interaction, ... state change.
  ptsP -> ptsP (phosphorylation)
  D-Mannose is linked to AK36_1039 [manXa] (relation type not given)
  AK36_1039 [manXa] is linked to D-Mannose 6-phosphate (relation type not given)
  N-Acetyl-D-glucosamine is linked to nagE (relation type not given)
  nagE is linked to N-Acetyl-D-glucosamine 6-phosphate (relation type not given)
  Nitrogen is linked to AK36_1106 [ptsN] (relation type not given)

Genes:
  AK36_1039: PTS system fructose IIA component family protein [K02793; EC 2.7.1.191]
  nagE (AK36_1077): PTS system, N-acetylglucosamine-specific IIBC component [K02804; EC 2.7.1.193]
  AK36_1106: nitrogen PTS system EIIA component [K02806; EC 2.7.1.-]
  ptsP (AK36_1041): phosphoenolpyruvate-protein phosphotransferase [K08483; EC 2.7.3.9]
  ptsP (AK36_1076): phosphoenolpyruvate-protein phosphotransferase [K23993; EC 2.7.3.9, 2.7.1.202]
